Pathway: Metabolic pathways - Litorilituus sediminis (part 6 of 8)
KEGG pathway lsd01100
Organism: Litorilituus sediminis (Prokaryotes > Bacteria > other Gammaproteobacteria > Litorilituus)
Derived from the reference map by orthology, which does not show that the pathway is active here.
Only part of this genome's gene assignments is listed here.

Further reactions
(2R)-3-Sulfolactate <=> 3-Sulfopyruvate. (2R)-3-Sulfolactate + NAD+ <=> 3-Sulfopyruvate + NADH + H+ (R07136, EC 1.1.1.37). Catalysed by malate dehydrogenase: EMK97_15140.
Sedoheptulose 7-phosphate <=> D-glycero-beta-D-manno-Heptose 7-phosphate (R05645, EC 5.3.1.28). Catalysed by D-sedoheptulose 7-phosphate isomerase: EMK97_14295.
3-Oxopropanoate <=> Acetyl-CoA. 3-Oxopropanoate + CoA + NAD+ <=> Acetyl-CoA + CO2 + NADH + H+ (R00705, EC 1.2.1.18, 1.2.1.27). Catalysed by malonate-semialdehyde dehydrogenase (acetylating) / methylmalonate-semialdehyde dehydrogenase: EMK97_05250.
3-Oxopropanoate <=> Acetyl-CoA. 3-Oxopropanoate + CoA + NADP+ <=> Acetyl-CoA + CO2 + NADPH + H+ (R00706, EC 1.2.1.18). Catalysed by malonate-semialdehyde dehydrogenase (acetylating) / methylmalonate-semialdehyde dehydrogenase: EMK97_05250.
O-Phospho-L-homoserine <=> L-Threonine. O-Phospho-L-homoserine + H2O <=> L-Threonine + Orthophosphate (R01466, EC 4.2.3.1). Catalysed by threonine synthase: EMK97_08405.
Reduced FMN <=> FMN. Reduced FMN + NAD+ <=> FMN + NADH + H+ (R05705, EC 1.5.1.41). Catalysed by NAD(P)H-flavin reductase: EMK97_11090.
5-Carboxymethyl-2-hydroxymuconate <=> 5-Carboxy-2-oxohept-3-enedioate (R04379, EC 5.3.3.10). Catalysed by 5-carboxymethyl-2-hydroxymuconate isomerase: EMK97_02745.
L-Serine <=> Pyruvate. L-Serine <=> Pyruvate + Ammonia (R00220, EC 4.3.1.17, 4.3.1.19). Catalysed by L-serine dehydratase: EMK97_18185; threonine dehydratase: ilvA.
8-Amino-7-(carboxyamino)nonanoate <=> Dethiobiotin. 8-Amino-7-(carboxyamino)nonanoate + ATP <=> Dethiobiotin + ADP + Orthophosphate (R12934, EC 6.3.3.3). Catalysed by dethiobiotin synthetase: bioD.
Decaprenol phosphate + UDP-N-acetyl-D-glucosamine <=> GlcNAc-pyrophosphoryldecaprenol. UDP-N-acetyl-D-glucosamine + Decaprenol phosphate <=> UMP + GlcNAc-pyrophosphoryldecaprenol (R12075, EC 2.7.8.35). Catalysed by UDP-GlcNAc:undecaprenyl-phosphate/decaprenyl-phosphate GlcNAc-1-phosphate transferase: wecA (EMK97_05205).
S-Adenosyl-L-methionine <=> S-Adenosyl-L-homocysteine. S-Adenosyl-L-methionine + DNA cytosine <=> S-Adenosyl-L-homocysteine + 5-Methylcytosine in DNA (R04858, EC 2.1.1.37). Catalysed by DNA (cytosine-5)-methyltransferase 1: dcm (EMK97_10635).
1D-myo-Inositol 3-phosphate <=> myo-Inositol. 1D-myo-Inositol 3-phosphate + H2O <=> myo-Inositol + Orthophosphate (R01187, EC 3.1.3.25). Catalysed by myo-inositol-1(or 4)-monophosphatase: EMK97_06710.
(S)-Malate <=> Pyruvate + CO2. (S)-Malate + NADP+ <=> Pyruvate + CO2 + NADPH + H+ (R00216, EC 1.1.1.40). Catalysed by malate dehydrogenase (oxaloacetate-decarboxylating)(NADP+): EMK97_12910.
sn-Glycerol 3-phosphate <=> 1-Acyl-sn-glycerol 3-phosphate. sn-Glycerol 3-phosphate + Acyl-CoA <=> 1-Acyl-sn-glycerol 3-phosphate + CoA (R00851, EC 2.3.1.15). Catalysed by glycerol-3-phosphate O-acyltransferase: plsB (EMK97_10690).
1-Acyl-sn-glycerol 3-phosphate <=> Phosphatidate. Phosphatidate + CoA <=> 1-Acyl-sn-glycerol 3-phosphate + Acyl-CoA (R02241, EC 2.3.1.51). Catalysed by 1-acyl-sn-glycerol-3-phosphate acyltransferase: EMK97_07185, EMK97_10005.
(S)-1-Pyrroline-5-carboxylate <=> L-Proline. L-Proline + NAD+ <=> (S)-1-Pyrroline-5-carboxylate + NADH + H+ (R01248, EC 1.5.1.2). Catalysed by pyrroline-5-carboxylate reductase: EMK97_17965.
Sedoheptulose 7-phosphate <=> D-glycero-alpha-D-manno-Heptose 7-phosphate (R09769, EC 5.3.1.28). Catalysed by D-sedoheptulose 7-phosphate isomerase: EMK97_14295.
3-(Methylthio)propanoyl-CoA <=> 3-(Methylthio)acryloyl-CoA. 3-(Methylthio)propanoyl-CoA + Acceptor <=> 3-(Methylthio)acryloyl-CoA + Reduced acceptor (R11130, EC 1.3.99.41). Catalysed by 3-(methylsulfanyl)propanoyl-CoA dehydrogenase: EMK97_00740, EMK97_06295, EMK97_14105.
1,6-Anhydro-N-acetyl-beta-muramate <=> N-Acetylmuramic acid 6-phosphate. ATP + 1,6-Anhydro-N-acetyl-beta-muramate + H2O <=> ADP + N-Acetylmuramic acid 6-phosphate (R12755, EC 2.7.1.170). Catalysed by anhydro-N-acetylmuramic acid kinase: EMK97_09940.
dTDP-4-oxo-6-deoxy-D-glucose <=> dTDP-4-amino-4,6-dideoxy-D-galactose. dTDP-4-amino-4,6-dideoxy-D-galactose + 2-Oxoglutarate <=> dTDP-4-oxo-6-deoxy-D-glucose + L-Glutamate (R04438, EC 2.6.1.59). Catalysed by dTDP-4-amino-4,6-dideoxygalactose transaminase: EMK97_05895.
dTDP-4-amino-4,6-dideoxy-D-glucose <=> dTDP-4-acetamido-4,6-dideoxy-D-glucose. Acetyl-CoA + dTDP-4-amino-4,6-dideoxy-D-glucose <=> CoA + dTDP-4-acetamido-4,6-dideoxy-D-glucose (R10174, EC 2.3.1.209). Catalysed by dTDP-4-amino-4,6-dideoxy-D-glucose acyltransferase: EMK97_05890.
Prephenate <=> 3-(4-Hydroxyphenyl)pyruvate. Prephenate + NAD+ <=> 3-(4-Hydroxyphenyl)pyruvate + CO2 + NADH + H+ (R01728, EC 1.3.1.12). Catalysed by chorismate mutase / prephenate dehydrogenase: EMK97_16270.
Succinate semialdehyde <=> Succinate. Succinate semialdehyde + NAD+ + H2O <=> Succinate + NADH + H+ (R00713, EC 1.2.1.16). Catalysed by succinate-semialdehyde dehydrogenase / glutarate-semialdehyde dehydrogenase: EMK97_08875.
Succinate semialdehyde <=> Succinate. Succinate semialdehyde + NADP+ + H2O <=> Succinate + NADPH + H+ (R00714, EC 1.2.1.16, 1.2.1.79). Catalysed by succinate-semialdehyde dehydrogenase / glutarate-semialdehyde dehydrogenase: EMK97_08875.
Siroheme <=> 12,18-Didecarboxysiroheme. Siroheme <=> 12,18-Didecarboxysiroheme + 2 CO2 (R12000, EC 4.1.1.111). Catalysed by siroheme decarboxylase: EMK97_08060, EMK97_08065.
L-Arogenate <=> L-Phenylalanine. L-Arogenate <=> L-Phenylalanine + H2O + CO2 (R00691, EC 4.2.1.51). Catalysed by chorismate mutase / prephenate dehydratase: pheA.
Nitrite <=> Ammonia. Ammonia + 3 NAD+ + 2 H2O <=> Nitrite + 3 NADH + 3 H+ (R00787, EC 1.7.1.15). Catalysed by nitrite reductase (NADH) large subunit: EMK97_16300; nitrite reductase (NADH) small subunit: nirD (EMK97_16305).
Starch <=> D-Glucose 1-phosphate. Starch + Orthophosphate <=> Amylose + D-Glucose 1-phosphate (R02111, EC 2.4.1.1). Catalysed by pullulanase: EMK97_14575, EMK97_14580, pulA (EMK97_14585).
D-Glucose 1-phosphate <=> D-Glucose 6-phosphate (R08639, EC 5.4.2.2). Catalysed by phosphoglucomutase: EMK97_04995.
Hexadecanoic acid <=> Palmitoyl-CoA. ATP + Hexadecanoic acid + CoA <=> AMP + Palmitoyl-CoA + Diphosphate (R01280, EC 6.2.1.3). Catalysed by long-chain-fatty-acid---CoA ligase: EMK97_03230, fadD (EMK97_06035).
D-Ribose 5-phosphate <=> 5-Phospho-alpha-D-ribose 1-diphosphate. ATP + D-Ribose 5-phosphate <=> AMP + 5-Phospho-alpha-D-ribose 1-diphosphate (R01049, EC 2.7.6.1). Catalysed by ribose-phosphate pyrophosphokinase: prs (EMK97_03550), EMK97_18470.
2-Oxoadipate <=> Glutaryl-CoA. 2-Oxoadipate + CoA + NAD+ <=> Glutaryl-CoA + CO2 + NADH + H+ (R01933, EC 1.2.1.-). Catalysed by dihydrolipoyl dehydrogenase: lpdA; 2-oxoglutarate dehydrogenase E2 component (dihydrolipoamide succinyltransferase): odhB.
Malonyl-[acyl-carrier protein] + Hexadecanoyl-[acp] <=> 3-Oxostearoyl-[acp]. Hexadecanoyl-[acp] + Malonyl-[acyl-carrier protein] <=> 3-Oxostearoyl-[acp] + Acyl-carrier protein + CO2 (R07762, EC 2.3.1.179, 2.3.1.41). Catalysed by 3-oxoacyl-[acyl-carrier-protein] synthase I: EMK97_15345, EMK97_15485, EMK97_17525; 3-oxoacyl-[acyl-carrier-protein] synthase II: fabF, EMK97_15510.
3-Oxostearoyl-[acp] <=> (3R)-3-Hydroxyoctadecanoyl-[acyl-carrier protein]. 3-Oxostearoyl-[acp] + NADPH + H+ <=> (3R)-3-Hydroxyoctadecanoyl-[acyl-carrier protein] + NADP+ (R07763, EC 1.1.1.100). Catalysed by 3-oxoacyl-[acyl-carrier protein] reductase: fabG, EMK97_18830.
(3R)-3-Hydroxyoctadecanoyl-[acyl-carrier protein] <=> (2E)-Octadecenoyl-[acp]. (3R)-3-Hydroxyoctadecanoyl-[acyl-carrier protein] <=> (2E)-Octadecenoyl-[acp] + H2O (R07764, EC 2.3.1.-, 4.2.1.-). Catalysed by 3-hydroxyacyl-[acyl-carrier-protein] dehydratase: fabZ.
Retinol <=> Retinal. Retinol + NAD+ <=> Retinal + NADH + H+ (R02124, EC 1.1.1.1). Catalysed by S-(hydroxymethyl)glutathione dehydrogenase / alcohol dehydrogenase: EMK97_06445.
CoA <=> Acyl-carrier protein. CoA + Apo-[acyl-carrier protein] <=> Adenosine 3',5'-bisphosphate + Acyl-carrier protein (R01625, EC 2.7.8.7). Catalysed by holo-[acyl-carrier protein] synthase: EMK97_15880.
Pantetheine 4'-phosphate <=> Dephospho-CoA. Dephospho-CoA + H2O <=> Pantetheine 4'-phosphate + AMP (R03036, EC 3.6.1.9). Catalysed by nucleoside triphosphate diphosphatase: EMK97_15905.
Acetoacetyl-CoA <=> Acetoacetate. Succinyl-CoA + Acetoacetate <=> Succinate + Acetoacetyl-CoA (R00410, EC 2.8.3.5). Catalysed by 3-oxoacid CoA-transferase subunit A: EMK97_18770; 3-oxoacid CoA-transferase subunit B: EMK97_18765.
(S)-3-Hydroxybutanoyl-CoA <=> (R)-3-Hydroxybutanoyl-CoA (R03276, EC 5.1.2.3). Catalysed by 3-hydroxyacyl-CoA dehydrogenase / enoyl-CoA hydratase / 3-hydroxybutyryl-CoA epimerase: fadJ; 3-hydroxyacyl-CoA dehydrogenase / enoyl-CoA hydratase / 3-hydroxybutyryl-CoA epimerase / enoyl-CoA isomerase: fadB.
Crotonoyl-CoA <=> Butanoyl-CoA. Butanoyl-CoA + NAD+ <=> Crotonoyl-CoA + NADH + H+ (R01171, EC 1.3.1.44). Catalysed by enoyl-[acyl-carrier protein] reductase / trans-2-enoyl-CoA reductase (NAD+): EMK97_15710.
Propanoyl-CoA <=> Propanoyl phosphate. Propanoyl-CoA + Orthophosphate <=> Propanoyl phosphate + CoA (R00921, EC 2.3.1.8). Catalysed by phosphate acetyltransferase: EMK97_02975.
Propanoyl-CoA <=> 2-Methylacetoacetyl-CoA. Propanoyl-CoA + Acetyl-CoA <=> CoA + 2-Methylacetoacetyl-CoA (R00927, EC 2.3.1.16). Catalysed by acetyl-CoA acyltransferase: fadI, fadA.
Propanoyl-CoA <=> Enzyme N6-(S-propyldihydrolipoyl)lysine. Propanoyl-CoA + Enzyme N6-(dihydrolipoyl)lysine <=> CoA + Enzyme N6-(S-propyldihydrolipoyl)lysine (R10998, EC 2.3.1.168). Catalysed by 2-oxoisovalerate dehydrogenase E2 component (dihydrolipoyl transacylase): EMK97_04975.
Fumarate <=> L-Aspartate. L-Aspartate <=> Fumarate + Ammonia (R00490, EC 4.3.1.1). Catalysed by aspartate ammonia-lyase: EMK97_11975.
L-Glutamate <=> L-Glutamine. L-Glutamine + H2O <=> L-Glutamate + Ammonia (R00256, EC 3.5.1.2, 6.3.5.5). Catalysed by glutaminase: EMK97_12685; carbamoyl-phosphate synthase large subunit: EMK97_00195; carbamoyl-phosphate synthase small subunit: EMK97_00190.
L-Glutamate <=> D-Glutamate (R00260, EC 5.1.1.3). Catalysed by glutamate racemase: murI (EMK97_16575).
2-Oxoglutarate <=> L-Glutamate. 2 L-Glutamate + NADP+ <=> L-Glutamine + 2-Oxoglutarate + NADPH + H+ (R00114, EC 1.4.1.13). Catalysed by glutamate synthase (NADPH) large chain: EMK97_15180; glutamate synthase (NADPH) small chain: EMK97_15175.
L-Glutamate <=> (S)-1-Pyrroline-5-carboxylate. (S)-1-Pyrroline-5-carboxylate + NAD+ + 2 H2O <=> L-Glutamate + NADH + H+ (R00707, EC 1.2.1.88). Catalysed by RHH-type transcriptional regulator, proline utilization regulon repressor / proline dehydrogenase / delta 1-pyrroline-5-carboxylate dehydrogenase: putA.
2-Oxoglutarate <=> L-Glutamate. L-Glutamate + NAD+ + H2O <=> 2-Oxoglutarate + Ammonia + NADH + H+ (R00243, EC 1.4.1.2). Catalysed by glutamate dehydrogenase: EMK97_02510.
(4R)-4-Hydroxy-2-oxoglutarate <=> L-erythro-4-Hydroxyglutamate. L-erythro-4-Hydroxyglutamate + 2-Oxoglutarate <=> (4R)-4-Hydroxy-2-oxoglutarate + L-Glutamate (R05052, EC 2.6.1.1). Catalysed by aspartate aminotransferase: EMK97_11920.
L-erythro-4-Hydroxyglutamate <=> L-1-Pyrroline-3-hydroxy-5-carboxylate. L-1-Pyrroline-3-hydroxy-5-carboxylate + NAD+ + 2 H2O <=> L-erythro-4-Hydroxyglutamate + NADH + H+ (R04444, EC 1.2.1.88). Catalysed by RHH-type transcriptional regulator, proline utilization regulon repressor / proline dehydrogenase / delta 1-pyrroline-5-carboxylate dehydrogenase: putA.
L-erythro-4-Hydroxyglutamate <=> L-1-Pyrroline-3-hydroxy-5-carboxylate. L-1-Pyrroline-3-hydroxy-5-carboxylate + NADP+ + 2 H2O <=> L-erythro-4-Hydroxyglutamate + NADPH + H+ (R04445, EC 1.2.1.88). Catalysed by RHH-type transcriptional regulator, proline utilization regulon repressor / proline dehydrogenase / delta 1-pyrroline-5-carboxylate dehydrogenase: putA.
L-erythro-4-Hydroxyglutamate <=> L-4-Hydroxyglutamate semialdehyde. L-erythro-4-Hydroxyglutamate + NADH + H+ <=> L-4-Hydroxyglutamate semialdehyde + NAD+ + H2O (R05051, EC 1.2.1.88). Catalysed by RHH-type transcriptional regulator, proline utilization regulon repressor / proline dehydrogenase / delta 1-pyrroline-5-carboxylate dehydrogenase: putA.
L-Serine + Glyoxylate <=> Glycine + Hydroxypyruvate. L-Serine + Pyruvate <=> Hydroxypyruvate + L-Alanine (R00585, EC 2.6.1.51). Catalysed by alanine-glyoxylate transaminase / serine-glyoxylate transaminase / serine-pyruvate transaminase: EMK97_04085.
Glycine <=> L-2-Amino-3-oxobutanoic acid. Acetyl-CoA + Glycine <=> CoA + L-2-Amino-3-oxobutanoic acid (R00371, EC 2.3.1.29). Catalysed by glycine C-acetyltransferase: EMK97_10775.
L-Threonine <=> L-2-Amino-3-oxobutanoic acid. L-Threonine + NAD+ <=> L-2-Amino-3-oxobutanoic acid + NADH + H+ (R01465, EC 1.1.1.103). Catalysed by threonine 3-dehydrogenase: EMK97_10770.
Ammonia <=> Hydroxylamine. Ammonia + NAD+ + H2O <=> Hydroxylamine + NADH + H+ (R00143, EC 1.7.99.1). Catalysed by nitrite reductase (NO-forming) / hydroxylamine reductase: EMK97_08035.
alpha-Aminopropiononitrile <=> Alanine. alpha-Aminopropiononitrile + 2 H2O <=> Alanine + Ammonia (R03542, EC 3.5.5.1). Catalysed by nitrilase: EMK97_10955.
gamma-Amino-gamma-cyanobutanoate <=> Glutamate. gamma-Amino-gamma-cyanobutanoate + 2 H2O <=> Glutamate + Ammonia (R01887, EC 3.5.5.1). Catalysed by nitrilase: EMK97_10955.
Acetate <=> Acetyl adenylate. ATP + Acetate <=> Diphosphate + Acetyl adenylate (R00316, EC 6.2.1.1). Catalysed by acetyl-CoA synthetase: acs.
Acetyl adenylate <=> Acetyl-CoA. Acetyl adenylate + CoA <=> AMP + Acetyl-CoA (R00236, EC 6.2.1.1). Catalysed by acetyl-CoA synthetase: acs.
Acetaldehyde <=> Acetate. Acetaldehyde + NADP+ + H2O <=> Acetate + NADPH + H+ (R00711, EC 1.2.1.-). Catalysed by aldehyde dehydrogenase: EMK97_18940.
Acetyl phosphate <=> Acetate. Acetyl phosphate + H2O <=> Acetate + Orthophosphate (R00317, EC 3.6.1.7). Catalysed by acylphosphatase: EMK97_00665, EMK97_10510.
Pyruvate <=> Acetyl-CoA. Pyruvate + CoA + NAD+ <=> Acetyl-CoA + CO2 + NADH + H+ (R00209, EC 1.2.1.104). Catalysed by pyruvate dehydrogenase E1 component: aceE (EMK97_10240); dihydrolipoyl dehydrogenase: lpdA; pyruvate dehydrogenase E2 component (dihydrolipoyllysine-residue acetyltransferase): aceF (EMK97_10235).
Pyruvate <=> (R)-Lactate. (R)-Lactate + NAD+ <=> Pyruvate + NADH + H+ (R00704, EC 1.1.1.28). Catalysed by D-lactate dehydrogenase (quinone): EMK97_02840.
Pyruvate <=> L-Cysteine. L-Cysteine + H2O <=> Hydrogen sulfide + Pyruvate + Ammonia (R00782, EC 4.4.1.13). Catalysed by cysteine-S-conjugate beta-lyase: EMK97_01550.
L-Cystine <=> Thiocysteine. L-Cystine + H2O <=> Pyruvate + Ammonia + Thiocysteine (R02408, EC 4.4.1.13). Catalysed by cysteine-S-conjugate beta-lyase: EMK97_01550.
L-Cysteate <=> 3-Sulfopyruvate. L-Cysteate + 2-Oxoglutarate <=> 3-Sulfopyruvate + L-Glutamate (R02433, EC 2.6.1.1). Catalysed by aspartate aminotransferase: EMK97_11920.
D-Alanine <=> D-Alanyl-D-alanine. ATP + 2 D-Alanine <=> ADP + Orthophosphate + D-Alanyl-D-alanine (R01150, EC 6.3.2.4). Catalysed by D-alanine-D-alanine ligase: EMK97_14165.
3-Sulfinylpyruvate <=> 3-Sulfino-L-alanine. 3-Sulfino-L-alanine + 2-Oxoglutarate <=> 3-Sulfinylpyruvate + L-Glutamate (R02619, EC 2.6.1.1). Catalysed by aspartate aminotransferase: EMK97_11920.
L-Cysteine + [Enzyme]-cysteine <=> [Enzyme]-S-sulfanylcysteine. [Enzyme]-cysteine + L-Cysteine <=> [Enzyme]-S-sulfanylcysteine + L-Alanine (R07460, EC 2.8.1.7). Catalysed by cysteine desulfurase: EMK97_06690.
Pyruvate <=> (R)-Lactate. (R)-Lactate + Quinone <=> Pyruvate + Hydroquinone (R11591, EC 1.1.5.12). Catalysed by D-lactate dehydrogenase (quinone): EMK97_02840.
Mercaptopyruvate <=> L-Cysteine. L-Cysteine + 2-Oxoglutarate <=> Mercaptopyruvate + Glutamate (R00896, EC 2.6.1.1). Catalysed by aspartate aminotransferase: EMK97_11920.
Methylglyoxal <=> Hydroxyacetone. Methylglyoxal + NADPH + H+ <=> Hydroxyacetone + NADP+ (R02528, EC 1.1.1.-). Catalysed by NADP-dependent alcohol dehydrogenase: EMK97_17050.
Phosphoenolpyruvate <=> Pyruvate. Nucleoside triphosphate + Pyruvate <=> NDP + Phosphoenolpyruvate (R02320, EC 2.7.1.40). Catalysed by pyruvate kinase: pyk.
Oxaloacetate <=> L-Aspartate. L-Aspartate + H2O + Oxygen <=> Oxaloacetate + Ammonia + Hydrogen peroxide (R00357, EC 1.4.3.16). Catalysed by L-aspartate oxidase: EMK97_15825.
Oxaloacetate <=> Pyruvate. Oxaloacetate + 2 Sodium cation <=> Pyruvate + CO2 + 2 Sodium cation (R12212, EC 7.2.4.2). Catalysed by oxaloacetate decarboxylase (Na+ extruding) subunit alpha: oadA (EMK97_06990); oxaloacetate decarboxylase (Na+ extruding) subunit gamma: EMK97_06995; carboxybiotin decarboxylase: EMK97_06985.
Glyoxylate <=> Glycolate. Glycolate + NAD+ <=> Glyoxylate + NADH + H+ (R00717, EC 1.1.1.29). Catalysed by glycerate dehydrogenase: EMK97_08380.
2-Oxoglutarate <=> Succinyl-CoA. 2-Oxoglutarate + CoA + NAD+ <=> Succinyl-CoA + CO2 + NADH + H+ (R08549, EC 1.2.1.105). Catalysed by 2-oxoglutarate dehydrogenase E1 component: sucA; dihydrolipoyl dehydrogenase: lpdA; 2-oxoglutarate dehydrogenase E2 component (dihydrolipoamide succinyltransferase): odhB.
D-Glutamate <=> D-Glutamine. D-Glutamine + H2O <=> D-Glutamate + Ammonia (R01579, EC 3.5.1.2). Catalysed by glutaminase: EMK97_12685.
2-Methylprop-2-enoyl-CoA <=> (S)-3-Hydroxyisobutyryl-CoA. 2-Methylprop-2-enoyl-CoA + H2O <=> (S)-3-Hydroxyisobutyryl-CoA (R04224, EC 4.2.1.17). Catalysed by 3-hydroxyacyl-CoA dehydrogenase / enoyl-CoA hydratase / 3-hydroxybutyryl-CoA epimerase: fadJ; 3-hydroxyacyl-CoA dehydrogenase / enoyl-CoA hydratase / 3-hydroxybutyryl-CoA epimerase / enoyl-CoA isomerase: fadB.
(S)-3-Hydroxyisobutyrate <=> (S)-Methylmalonate semialdehyde. (S)-3-Hydroxyisobutyrate + NAD+ <=> (S)-Methylmalonate semialdehyde + NADH + H+ (R05066, EC 1.1.1.31). Catalysed by 3-hydroxyisobutyrate dehydrogenase: mmsB (EMK97_18825).
(S)-Methylmalonate semialdehyde <=> Propanoyl-CoA. (S)-Methylmalonate semialdehyde + CoA + NAD+ <=> Propanoyl-CoA + CO2 + NADH + H+ (R00935, EC 1.2.1.27). Catalysed by malonate-semialdehyde dehydrogenase (acetylating) / methylmalonate-semialdehyde dehydrogenase: EMK97_05250.
2-Methylpropanoyl-CoA <=> [Dihydrolipoyllysine-residue (2-methylpropanoyl)transferase] S-(2-methylpropanoyl)dihydrolipoyllysine. 2-Methylpropanoyl-CoA + Enzyme N6-(dihydrolipoyl)lysine <=> CoA + [Dihydrolipoyllysine-residue (2-methylpropanoyl)transferase] S-(2-methylpropanoyl)dihydrolipoyllysine (R02662, EC 2.3.1.168). Catalysed by 2-oxoisovalerate dehydrogenase E2 component (dihydrolipoyl transacylase): EMK97_04975.
(9Z,12Z,15Z)-Octadecatrienoic acid <=> Phosphatidylcholine. Phosphatidylcholine + H2O <=> 1-Acyl-sn-glycero-3-phosphocholine + (9Z,12Z,15Z)-Octadecatrienoic acid (R07859, EC 3.1.1.4). Catalysed by phospholipase A1/A2: EMK97_04145.
(9Z,12Z,15Z)-Octadecatrienoic acid <=> Phosphatidylcholine. Phosphatidylcholine + H2O <=> 2-Acyl-sn-glycero-3-phosphocholine + (9Z,12Z,15Z)-Octadecatrienoic acid (R07860, EC 3.1.1.32). Catalysed by phospholipase A1/A2: EMK97_04145.
Phenylpyruvate <=> 2-Hydroxyphenylacetate. Phenylpyruvate + Oxygen <=> 2-Hydroxyphenylacetate + CO2 (R01372, EC 1.13.11.27). Catalysed by 4-hydroxyphenylpyruvate dioxygenase: hppD.
L-Phenylalanine <=> N-Acetyl-L-phenylalanine. Acetyl-CoA + L-Phenylalanine <=> CoA + N-Acetyl-L-phenylalanine (R00693, EC 2.3.1.53). Catalysed by L-phenylalanine/L-methionine N-acetyltransferase: EMK97_10800.
L-Phenylalanine <=> L-Tyrosine. Tetrahydrobiopterin + L-Phenylalanine + Oxygen <=> Dihydrobiopterin + L-Tyrosine + H2O (R01795, EC 1.14.16.1). Catalysed by phenylalanine-4-hydroxylase: EMK97_17725.
Itaconate <=> Itaconyl-CoA. ATP + Itaconate + CoA <=> ADP + Orthophosphate + Itaconyl-CoA (R02404, EC 6.2.1.5). Catalysed by succinyl-CoA synthetase alpha subunit: sucD; succinyl-CoA synthetase beta subunit: EMK97_03915.
Glycerone phosphate <=> Methylglyoxal. Glycerone phosphate <=> Methylglyoxal + Orthophosphate (R01016, EC 4.2.3.3). Catalysed by methylglyoxal synthase: EMK97_03125.
GTP <=> GMP. GTP + H2O <=> GMP + Diphosphate (R00426, EC 3.6.1.9). Catalysed by nucleoside triphosphate diphosphatase: EMK97_15905.
GTP <=> Guanosine 3'-diphosphate 5'-triphosphate. ATP + GTP <=> AMP + Guanosine 3'-diphosphate 5'-triphosphate (R00429, EC 2.7.6.5). Catalysed by GTP pyrophosphokinase: EMK97_15900; GTP diphosphokinase / guanosine-3',5'-bis(diphosphate) 3'-diphosphatase: EMK97_11905.
Guanosine 3'-diphosphate 5'-triphosphate <=> Guanosine 3',5'-bis(diphosphate). Guanosine 3'-diphosphate 5'-triphosphate + H2O <=> Guanosine 3',5'-bis(diphosphate) + Orthophosphate (R03409, EC 3.6.1.11, 3.6.1.40). Catalysed by exopolyphosphatase / guanosine-5'-triphosphate,3'-diphosphate pyrophosphatase: EMK97_11115, ppx (EMK97_16130).
Guanosine 3',5'-bis(diphosphate) <=> GDP. Guanosine 3',5'-bis(diphosphate) + H2O <=> GDP + Diphosphate (R00336, EC 3.1.7.2). Catalysed by GTP diphosphokinase / guanosine-3',5'-bis(diphosphate) 3'-diphosphatase: EMK97_11905.
GDP <=> GTP. GTP + Pyruvate <=> GDP + Phosphoenolpyruvate (R00430, EC 2.7.1.40). Catalysed by pyruvate kinase: pyk.
GTP <=> 3',5'-Cyclic GMP. GTP <=> 3',5'-Cyclic GMP + Diphosphate (R00434, EC 4.6.1.1). Catalysed by adenylate cyclase: EMK97_04160.
Guanine <=> GMP. GMP + Diphosphate <=> Guanine + 5-Phospho-alpha-D-ribose 1-diphosphate (R01229, EC 2.4.2.8). Catalysed by hypoxanthine phosphoribosyltransferase: hpt (EMK97_04235).
Xanthine <=> Xanthosine 5'-phosphate. Xanthosine 5'-phosphate + Diphosphate <=> Xanthine + 5-Phospho-alpha-D-ribose 1-diphosphate (R02142, EC 2.4.2.8). Catalysed by hypoxanthine phosphoribosyltransferase: hpt.
Xanthosine 5'-phosphate <=> Xanthosine. Xanthosine 5'-phosphate + H2O <=> Xanthosine + Orthophosphate (R02719, EC 3.1.3.5). Catalysed by 5'/3'-nucleotidase: surE; 5'-nucleotidase / UDP-sugar diphosphatase: EMK97_17255.
Xanthosine <=> Xanthine. Xanthosine + Orthophosphate <=> Xanthine + alpha-D-Ribose 1-phosphate (R02297, EC 2.4.2.1). Catalysed by purine-nucleoside phosphorylase: deoD; purine/pyrimidine-nucleoside phosphorylase: EMK97_10410.
dGTP <=> dGMP. dGTP + H2O <=> dGMP + Diphosphate (R01855, EC 3.6.1.-). Catalysed by XTP/dITP diphosphohydrolase: rdgB (EMK97_17950).
dGTP <=> Deoxyguanosine. dGTP + H2O <=> Deoxyguanosine + Triphosphate (R01856, EC 3.1.5.1). Catalysed by dGTPase: EMK97_00355.
Deoxyguanosine <=> dGMP. dGMP + H2O <=> Deoxyguanosine + Orthophosphate (R01968, EC 3.1.3.5, 3.1.3.89). Catalysed by 5'/3'-nucleotidase: surE; 5'-deoxynucleotidase: EMK97_03625; 5'-nucleotidase / UDP-sugar diphosphatase: EMK97_17255.
Deoxyguanosine <=> Guanine. Deoxyguanosine + Orthophosphate <=> Guanine + 2-Deoxy-D-ribose 1-phosphate (R01969, EC 2.4.2.1). Catalysed by purine-nucleoside phosphorylase: deoD.
GTP <=> dGTP. GTP + Formate <=> dGTP + CO2 + H2O (R11633, EC 1.1.98.6). Catalysed by ribonucleoside-triphosphate reductase (formate): nrdD (EMK97_10930).
Dihydrofolate <=> Folate. Dihydrofolate + NAD+ <=> Folate + NADH + H+ (R02235, EC 1.5.1.3). Catalysed by dihydrofolate reductase: EMK97_15170.
Folate <=> Tetrahydrofolate. Tetrahydrofolate + 2 NAD+ <=> Folate + 2 NADH + 2 H+ (R00937, EC 1.5.1.3). Catalysed by dihydrofolate reductase: EMK97_15170.
Tetrahydrofolate <=> 10-Formyltetrahydrofolate. 10-Formyltetrahydrofolate + H2O <=> Formate + Tetrahydrofolate (R00944, EC 3.5.1.10). Catalysed by formyltetrahydrofolate deformylase: purU (EMK97_13615).
Folinic acid <=> 5,10-Methenyltetrahydrofolate. ATP + Folinic acid + H+ <=> ADP + Orthophosphate + 5,10-Methenyltetrahydrofolate (R02301, EC 6.3.3.2). Catalysed by 5-formyltetrahydrofolate cyclo-ligase: EMK97_05230.
Tetrahydrofolate <=> 10-Formyltetrahydrofolate. L-Methionyl-tRNA + 10-Formyltetrahydrofolate <=> Tetrahydrofolate + N-Formylmethionyl-tRNA (R03940, EC 2.1.2.9). Catalysed by methionyl-tRNA formyltransferase: EMK97_05530, EMK97_05535, EMK97_11450.
Tetrahydrofolate <=> 5,10-Methenyltetrahydrofolate. 5'-Phosphoribosylglycinamide + 5,10-Methenyltetrahydrofolate + H2O <=> 5'-Phosphoribosyl-N-formylglycinamide + Tetrahydrofolate (R04326, EC 2.1.2.2). Catalysed by phosphoribosylglycinamide formyltransferase 1: EMK97_03190.
Folate <=> Tetrahydrofolate. Tetrahydrofolate + 2 NADP+ <=> Folate + 2 NADPH + 2 H+ (R00940, EC 1.5.1.3). Catalysed by dihydrofolate reductase: EMK97_15170.
Dihydrofolate <=> Folate. Dihydrofolate + NADP+ <=> Folate + NADPH + H+ (R02236, EC 1.5.1.3). Catalysed by dihydrofolate reductase: EMK97_15170.
Thiosulfate <=> Sulfite. Thiosulfate + Cyanide ion <=> Sulfite + Thiocyanate (R01931, EC 2.8.1.1). Catalysed by thiosulfate sulfurtransferase: glpE (EMK97_10765).
P1,P4-Bis(5'-adenosyl)tetraphosphate <=> ADP. P1,P4-Bis(5'-adenosyl)tetraphosphate + H2O <=> 2 ADP (R00125, EC 3.6.1.41). Catalysed by bis(5'-nucleosyl)-tetraphosphatase (symmetrical): EMK97_15025.
AMP <=> Adenine. AMP + H2O <=> Adenine + D-Ribose 5-phosphate (R00182, EC 3.2.2.4). Catalysed by pyrimidine/purine-5'-nucleotide nucleosidase: EMK97_18560.
Adenosine <=> Adenine. Adenosine + Orthophosphate <=> Adenine + alpha-D-Ribose 1-phosphate (R01561, EC 2.4.2.1). Catalysed by purine-nucleoside phosphorylase: deoD; purine-nucleoside/S-methyl-5'-thioadenosine phosphorylase / adenosine deaminase: pgeF; purine/pyrimidine-nucleoside phosphorylase: EMK97_10410.
AMP <=> Adenine. AMP + Diphosphate <=> Adenine + 5-Phospho-alpha-D-ribose 1-diphosphate (R00190, EC 2.4.2.7). Catalysed by adenine phosphoribosyltransferase: EMK97_04340.
ATP <=> AMP. ATP + H2O <=> AMP + Diphosphate (R00087, EC 3.6.1.9). Catalysed by nucleoside triphosphate diphosphatase: EMK97_15905.
ATP <=> 3',5'-Cyclic AMP. ATP <=> 3',5'-Cyclic AMP + Diphosphate (R00089, EC 4.6.1.1). Catalysed by adenylate cyclase: EMK97_04160.
3',5'-Cyclic AMP <=> AMP. 3',5'-Cyclic AMP + H2O <=> AMP (R00191, EC 3.1.4.53). Catalysed by 3',5'-cyclic-AMP phosphodiesterase: EMK97_07860.
dATP <=> dADP. dATP + Pyruvate <=> dADP + Phosphoenolpyruvate (R01138, EC 2.7.1.40). Catalysed by pyruvate kinase: pyk.
dADP <=> dAMP. ATP + dAMP <=> ADP + dADP (R01547, EC 2.7.4.3). Catalysed by adenylate kinase: EMK97_06135.
dAMP <=> Deoxyadenosine. dAMP + H2O <=> Deoxyadenosine + Orthophosphate (R02088, EC 3.1.3.5, 3.1.3.89). Catalysed by 5'/3'-nucleotidase: surE; 5'-deoxynucleotidase: EMK97_03625; 5'-nucleotidase / UDP-sugar diphosphatase: EMK97_17255.
Deoxyadenosine <=> Deoxyinosine. Deoxyadenosine + H2O <=> Deoxyinosine + Ammonia (R02556, EC 3.5.4.4). Catalysed by adenosine deaminase: EMK97_04255.
Deoxyadenosine <=> Adenine. Deoxyadenosine + Orthophosphate <=> Adenine + 2-Deoxy-D-ribose 1-phosphate (R02557, EC 2.4.2.1). Catalysed by purine-nucleoside phosphorylase: deoD.
ATP <=> dATP. ATP + Formate <=> dATP + CO2 + H2O (R11634, EC 1.1.98.6). Catalysed by ribonucleoside-triphosphate reductase (formate): nrdD.
L-Methionine <=> Methanethiol. L-Methionine + H2O <=> Methanethiol + Ammonia + 2-Oxobutanoate (R00654, EC 4.4.1.11). Catalysed by methionine-gamma-lyase: megL (EMK97_00025).
L-Methionine <=> L-Methionine S-oxide. L-Methionine + Thioredoxin disulfide + H2O <=> L-Methionine S-oxide + Thioredoxin (R02025, EC 1.8.4.14). Catalysed by L-methionine (R)-S-oxide reductase: EMK97_02565.
